Path2Models BMID000000142827: Taurine and hypotaurine metabolism
Organism: Helicobacter pylori (strain SouthAfrica7)
5 reactions and 6 genes.
The model assigns no subsystems; reactions are grouped by the KEGG pathway of their KEGG reaction, so a group may be only a fragment of its pathway. Arrows are two-way because the pipeline did not curate directions.

1. L-Alanine:NAD+ oxidoreductase (deaminating) (MNXR621_i), EC 1.4.1.1
   H2O + L-alanine zwitterion + NAD(+) <-> H(+) + NADH(2-) + NH4(+) + pyruvate  (intracellular)
   Genes: HPSA_07375

2. L-glutamate:NAD+ oxidoreductase (deaminating) (MNXR32818_i), EC 1.4.1.2, 1.4.1.3, 1.4.1.4
   H2O + NAD(+) + L-glutamate <-> H(+) + NADH(2-) + NH4(+) + 2-oxoglutarate  (intracellular)
   Genes: HPSA_05200 or HPSA_03195

3. acetyl-CoA:phosphate acetyltransferase (MNXR4502_i), EC 2.3.1.8
   CoA + acetyl phosphate(2-) <-> acetyl-CoA(4-) + phosphate  (intracellular)
   Genes: HPSA_04390

4. (5-L-glutamyl)-peptide:taurine 5-glutamyltransferase (MNXR59275_i), EC 2.3.2.2
   taurine + (5-L-Glutamyl)-peptide <-> a peptide + 5-Glutamyl-taurine  (intracellular)
   Genes: HPSA_05440

5. ATP:acetate phosphotransferase (MNXR390_i), EC 2.7.2.1, 2.7.2.15
   acetyl phosphate(2-) + ADP <-> acetate + ATP  (intracellular)
   Genes: HPSA_04385